# Lipoic acid metabolism - Devosia sp. D6-9
KEGG pathway devd00785
Organism: Devosia sp. D6-9 (Prokaryotes > Bacteria > Alphaproteobacteria > Devosia)
Derived from the reference map by orthology, which does not show that the pathway is active here.
Only part of this genome's gene assignments is listed here.
Class: Metabolism > Metabolism of cofactors and vitamins

## Lipoic acid biosynthesis, plants and bacteria, octanoyl-ACP => dihydrolipoyl-E2/H (module M00881, complete in this genome)
(1) Octanoyl-[acp] => [Lipoyl-carrier protein E2]-N6-octanoyl-L-lysine. Octanoyl-[acp] + Lipoyl-carrier protein E2 <=> [Lipoyl-carrier protein E2]-N6-octanoyl-L-lysine + Acyl-carrier protein (R12427, EC 2.3.1.181). Catalysed by lipoyl(octanoyl) transferase: lipB (GHV40_09310).
(2) [Lipoyl-carrier protein E2]-N6-octanoyl-L-lysine => Enzyme N6-(dihydrolipoyl)lysine. [Lipoyl-carrier protein E2]-N6-octanoyl-L-lysine + [Fe-S] cluster scaffold protein carrying a [4Fe-4S]2+ cluster + 2 S-Adenosyl-L-methionine + 2 Reduced [2Fe-2S] ferredoxin + 8 H+ <=> Enzyme N6-(dihydrolipoyl)lysine + [Fe-S] cluster scaffold protein + 2 Hydrogen sulfide + 4 Fe2+ + 2 L-Methionine + 2 5'-Deoxyadenosine + 2 Oxidized [2Fe-2S] ferredoxin (R12423, EC 2.8.1.8). Catalysed by lipoyl synthase: lipA (GHV40_12160).
(3) From the substrate of step 1: Octanoyl-[acp] => [Glycine cleavage system H]-N6-octanoyl-L-lysine. Octanoyl-[acp] + Glycine cleavage system H <=> [Glycine cleavage system H]-N6-octanoyl-L-lysine + Acyl-carrier protein (R12428, EC 2.3.1.181). Catalysed by lipoyl(octanoyl) transferase: lipB.
(4) [Glycine cleavage system H]-N6-octanoyl-L-lysine => Dihydrolipoylprotein. [Glycine cleavage system H]-N6-octanoyl-L-lysine + [Fe-S] cluster scaffold protein carrying a [4Fe-4S]2+ cluster + 2 S-Adenosyl-L-methionine + 2 Reduced [2Fe-2S] ferredoxin + 8 H+ <=> Dihydrolipoylprotein + [Fe-S] cluster scaffold protein + 2 Hydrogen sulfide + 4 Fe2+ + 2 L-Methionine + 2 5'-Deoxyadenosine + 2 Oxidized [2Fe-2S] ferredoxin (R12424, EC 2.8.1.8). Catalysed by lipoyl synthase: lipA.

## Further reactions
* Pyruvate + Thiamin diphosphate => 2-(alpha-Hydroxyethyl)thiamine diphosphate. Pyruvate + Thiamin diphosphate <=> 2-(alpha-Hydroxyethyl)thiamine diphosphate + CO2 (R00014, EC 1.2.4.1). Catalysed by pyruvate dehydrogenase E1 component subunit alpha: pdhA (GHV40_12190).
* 2-(alpha-Hydroxyethyl)thiamine diphosphate + Enzyme N6-(lipoyl)lysine <=> [Dihydrolipoyllysine-residue acetyltransferase] S-acetyldihydrolipoyllysine + Thiamin diphosphate (R03270, EC 1.2.4.1). Catalysed by pyruvate dehydrogenase E1 component subunit alpha: pdhA.
* [Protein]-S8-aminomethyldihydrolipoyllysine + Tetrahydrofolate <=> Dihydrolipoylprotein + 5,10-Methylenetetrahydrofolate + Ammonia (R04125, EC 2.1.2.10). Catalysed by glycine cleavage system T protein (aminomethyltransferase): gcvT (GHV40_16680).
* 2-Oxoglutarate + Thiamin diphosphate => 3-Carboxy-1-hydroxypropyl-ThPP. 2-Oxoglutarate + Thiamin diphosphate <=> 3-Carboxy-1-hydroxypropyl-ThPP + CO2 (R00621, EC 1.2.4.2). Catalysed by 2-oxoglutarate dehydrogenase E1 component: GHV40_01455.
* 3-Carboxy-1-hydroxypropyl-ThPP + Enzyme N6-(lipoyl)lysine <=> [Dihydrolipoyllysine-residue succinyltransferase] S-succinyldihydrolipoyllysine + Thiamin diphosphate (R03316, EC 1.2.4.2). Catalysed by 2-oxoglutarate dehydrogenase E1 component: GHV40_01455.
* [Dihydrolipoyllysine-residue succinyltransferase] S-glutaryldihydrolipoyllysine => Enzyme N6-(dihydrolipoyl)lysine + Glutaryl-CoA. Glutaryl-CoA + Enzyme N6-(dihydrolipoyl)lysine <=> CoA + [Dihydrolipoyllysine-residue succinyltransferase] S-glutaryldihydrolipoyllysine (R02571, EC 2.3.1.61). Catalysed by 2-oxoglutarate dehydrogenase E2 component (dihydrolipoamide succinyltransferase): odhB (GHV40_01460).
* [Dihydrolipoyllysine-residue succinyltransferase] S-succinyldihydrolipoyllysine => Succinyl-CoA + Enzyme N6-(dihydrolipoyl)lysine. Succinyl-CoA + Enzyme N6-(dihydrolipoyl)lysine <=> CoA + [Dihydrolipoyllysine-residue succinyltransferase] S-succinyldihydrolipoyllysine (R02570, EC 2.3.1.61). Catalysed by 2-oxoglutarate dehydrogenase E2 component (dihydrolipoamide succinyltransferase): odhB.

## Other genes on the map
* gcvH (GHV40_16675): glycine cleavage system H protein [K02437]

## Modules complete in this genome
* Lipoic acid biosynthesis, plants and bacteria, octanoyl-ACP => dihydrolipoyl-E2/H (M00881)
